Terpenoid backbone biosynthesis in Chlamydia trachomatis L2/434/Bu
Subsystem of KBase model GCF_000068585.1, a genome-scale metabolic model of Chlamydia trachomatis L2/434/Bu. It holds 12 reactions and 7 genes.
The model file names no subsystems; reactions are grouped by the subsystem or pathway that their identifiers have in BiGG, VMH, KEGG or MetaCyc, so a group may be only a fragment of its pathway.

1. dimethyallyl diphosphate:NADP+ oxidoreductase, EC 1.17.1.2
   NADPH + H+ + 1-Hydroxy-2-methyl-2-butenyl 4-diphosphate => H2O + NADP + DMAPP  (cytosol)
   Genes: CTL0234

2. Dimethylallyl-diphosphate:isopentenyl-diphosphate, EC 2.5.1.1
   Isopentenyldiphosphate + DMAPP => PPi + H+ + Geranyldiphosphate  (cytosol)
   Genes: CTL0892

3. Geranyl-diphosphate:isopentenyl-diphosphate geranyltrans-transferase, EC 2.5.1.10
   Isopentenyldiphosphate + Geranyldiphosphate => PPi + H+ + Farnesyldiphosphate  (cytosol)
   Genes: CTL0892

4. Undecaprenyl diphosphate synthase, EC 2.5.1.31
   8 Isopentenyldiphosphate + Farnesyldiphosphate <=> 8 PPi + 8 H+ + Bactoprenyl diphosphate  (cytosol)
   Genes: CTL0710

5. (2E,6E)-farnesyl-diphosphate:isopentenyl-diphosphate farnesyltranstransferase (adding 3 isopentenyl units), EC 2.5.1.83
   3 Isopentenyldiphosphate + Farnesyldiphosphate => 3 PPi + 3 H+ + all-trans-Hexaprenyl diphosphate  (cytosol)

6. 1-Deoxy-D-xylulose-5-phosphate isomeroreductase, EC 1.1.1.267
   NADP + 2-C-methyl-D-erythritol4-phosphate <=> NADPH + H+ + 1-deoxy-D-xylulose5-phosphate  (cytosol)
   Genes: CTL0327

7. 1-hydroxy-2-methyl-2-(E)-butenyl 4-diphosphate reductase (dmpp), EC 1.17.1.2
   NADH + H+ + 1-Hydroxy-2-methyl-2-butenyl 4-diphosphate => H2O + NAD + DMAPP  (cytosol)
   Genes: CTL0234

8. isopentenyl-diphosphate:NAD+ oxidoreductase, EC 1.17.1.2
   NADH + H+ + 1-Hydroxy-2-methyl-2-butenyl 4-diphosphate => H2O + NAD + Isopentenyldiphosphate  (cytosol)
   Genes: CTL0234

9. CTP: 2-C-Methyl-D-erythritol 4-phosphate cytidylyltransferase, EC 2.7.7.60
   CTP + 2-C-methyl-D-erythritol4-phosphate <=> PPi + 4--cytidine5-diphospho-2-C-methyl-D-erythritol  (cytosol)
   Genes: CTL0722

10. ATP:4-(Cytidine 5'-diphospho)-2-C-methyl-D-erythritol 2-phosphotransferase, EC 2.7.1.148
   ATP + 4--cytidine5-diphospho-2-C-methyl-D-erythritol <=> ADP + H+ + 2-phospho-4--cytidine5-diphospho-2-C-methyl-D-erythritol  (cytosol)
   Genes: CTL0173

11. 2-Phospho-4-(cytidine 5'-diphospho)-2-C-methyl-D-erythritol CMP-lyase (cyclizing), EC 4.6.1.12
   2-phospho-4--cytidine5-diphospho-2-C-methyl-D-erythritol <=> CMP + 2-C-methyl-D-erythritol2-4-cyclodiphosphate  (cytosol)
   Genes: CTL0693

12. isopentenyl-diphosphate:NAD(P)+ oxidoreductase, EC 1.17.1.2
   NADPH + H+ + 1-Hydroxy-2-methyl-2-butenyl 4-diphosphate => H2O + NADP + Isopentenyldiphosphate  (cytosol)
   Genes: CTL0234

Genes: CTL0234, CTL0327, CTL0693, CTL0173, CTL0722, CTL0892, CTL0710